Cardiolipin Biosynthesis CL(12:0/10:0(3-OH)/12:0/10:0(3-OH)) (SMP0672768)

Organism: Escherichia coli K-12
Category: Metabolite Pathway / Metabolic
Propagated by homology from SMP0641382

Description:
Phospholipids are membrane components in E. coli. The major phospholipids of E. coli are phosphatidylethanolamine, phosphatidylglycerol, and cardiolipin. All phospholipids contain sn-glycerol-3-phosphate esterified with fatty acids at the sn-1 and sn-2 positions. The reaction starts from a glycerone phosphate (dihydroxyacetone phosphate) produced in glycolysis. The glycerone phosphate is transformed into an sn-glycerol 3-phosphate (glycerol 3 phosphate) by NADPH-driven glycerol-3-phosphate dehydrogenase. sn-Glycerol 3-phosphate is transformed to a 1-acyl-sn-glycerol 3-phosphate (lysophosphatidic acid). This can be achieved by an sn-glycerol-3-phosphate acyltransferase that interacts either with a long-chain acyl-CoA or with an acyl-[acp]. The 1-acyl-sn-glycerol 3-phosphate is transformed into a 1,2-diacyl-sn-glycerol 3-phosphate (phosphatidic acid) through a 1-acylglycerol-3-phosphate O-acyltransferase. This compound is then converted into a CPD-diacylglycerol through a CTP phosphatidate cytididyltransferase. CPD-diacylglycerol can be transformed either into an L-1-phosphatidylserine or an L-1-phosphatidylglycerol-phosphate through a phosphatidylserine synthase or a phosphatidylglycerophosphate synthase, respectively. The L-1-phosphatidylserine transforms into L-1-phosphatidylethanolamine through a phosphatidylserine decarboxylase. On the other hand, L-1-phosphatidylglycerol-phosphate gets transformed into an L-1-phosphatidyl-glycerol through a phosphatidylglycerophosphatase. These 2 products combine to produce a cardiolipin and an ethanolamine. The L-1 phosphatidyl-glycerol can also interact with cardiolipin synthase resulting in a glycerol and a cardiolipin.

References:
PMID 8041620, PMID 9278503, PMID 16738553, PMID 10074094, PMID 6251087, PMID 6997313, PMID 1557036, PMID 2995358, PMID 2002065, PMID 9205837, PMID 3042771, PMID 7610040, PMID 2846511, PMID 8940025, PMID 9097039, PMID 2846510, PMID 8905232